AGORA2 Escherichia coli O104 H4 str C227 11: O-glycan degradation
Organism: Escherichia coli O104 H4 str C227 11
4 reactions and 2 genes.

- CMP-N-acetyl-beta-neuraminate(2-) + ganglioside GM1 <=> CMP + GD1b + H+ in the cytosol. GD1b synthase, encoded by WP_000347235.1 or C22711_RS25235.
- N-Acetyl-D-galactosaminyl-1,4-beta-N-acetylneuraminyl-2,3-alpha-D- galactosyl-1,4-beta-D-glucosylceramide + CMP-N-acetyl-beta-neuraminate(2-) <=> CMP + GD2 + H+ in the cytosol. GD2 synthase, encoded by C22711_RS25235 or WP_000347235.1.
- CMP-N-acetyl-beta-neuraminate(2-) + GT1a <=> CMP + GQ1 + H+ in the cytosol. GQ1 synthase, encoded by WP_000347235.1 or C22711_RS25235.
- CMP-N-acetyl-beta-neuraminate(2-) + N-acetylneuraminosyl-D-galactosyl-N-acetyl-D-galactosaminyl-(N-acetylneuraminosyl)-D-galactosyl-D-glucosylceramide dianion <=> CMP + GT1b + H+ in the cytosol. GT1b synthase, encoded by C22711_RS25235 or WP_000347235.1.